One subsystem of AGORA2 Escherichia coli EC4100B, a genome-scale metabolic model of Escherichia coli EC4100B, version 2.01: 1160 reactions (part 3 of 5).

457. Glucuronate transport in via proton symport Etravarine Dihydroxylated Glucuronide, periplasmatic
   Etravarine Dihydroxylated Glucuronide [periplasm] + H+ [periplasm] → Etravarine Dihydroxylated Glucuronide [cytosol] + H+ [cytosol]

458. beta-glucuronidase reaction product export Etravarine Dihydroxylated (M4  M5  M6), periplasmatic
   Etravarine Dihydroxylated (M4, M5, M6) [cytosol] → Etravarine Dihydroxylated (M4, M5, M6) [periplasm]

459. Etravarine Dihydroxylated (M4, M5, M6) diffusion extracellular to periplasm
   Etravarine Dihydroxylated (M4, M5, M6) [extracellular space] ⇌ Etravarine Dihydroxylated (M4, M5, M6) [periplasm]

460. Dihydroxyvoriconazole Glucuronide diffusion extracellular to periplasm
   Dihydroxyvoriconazole Glucuronide [extracellular space] ⇌ Dihydroxyvoriconazole Glucuronide [periplasm]

461. Glucuronate transport in via proton symport Dihydroxyvoriconazole Glucuronide, periplasmatic
   Dihydroxyvoriconazole Glucuronide [periplasm] + H+ [periplasm] → Dihydroxyvoriconazole Glucuronide [cytosol] + H+ [cytosol]

462. beta-glucuronidase reaction product export Dihydroxyvoriconazole, periplasmatic
   Dihydroxyvoriconazole [cytosol] → Dihydroxyvoriconazole [periplasm]

463. Dihydroxyvoriconazole diffusion extracellular to periplasm
   Dihydroxyvoriconazole [extracellular space] ⇌ Dihydroxyvoriconazole [periplasm]

464. 2-deoxy-D-ribose diffusion extracellular to periplasm
   2-deoxy-D-ribose [extracellular space] ⇌ 2-deoxy-D-ribose [periplasm]

465. Deoxyribose transport via ABC system, periplasmatic
   ATP [cytosol] + 2-deoxy-D-ribose [periplasm] + H2O [cytosol] → ADP [cytosol] + 2-deoxy-D-ribose [cytosol] + H+ [cytosol] + phosphate [cytosol]

466. Deoxyuridine diffusion extracellular to periplasm
   Deoxyuridine [extracellular space] ⇌ Deoxyuridine [periplasm]

467. deoxyuridine transport in via proton symport, periplasmatic
   Deoxyuridine [periplasm] + H+ [periplasm] → Deoxyuridine [cytosol] + H+ [cytosol]

468. Dextrorphan O-Glucuronide diffusion extracellular to periplasm
   Dextrorphan O-Glucuronide [extracellular space] ⇌ Dextrorphan O-Glucuronide [periplasm]

469. Glucuronate transport in via proton symport Dextrorphan O-Glucuronide, periplasmatic
   Dextrorphan O-Glucuronide [periplasm] + H+ [periplasm] → Dextrorphan O-Glucuronide [cytosol] + H+ [cytosol]

470. beta-glucuronidase reaction product export Dextrorphan, periplasmatic
   Dextrorphan [cytosol] → Dextrorphan [periplasm]

471. Dextrorphan diffusion extracellular to periplasm
   Dextrorphan [extracellular space] ⇌ Dextrorphan [periplasm]

472. Efavirenz Glucuronide diffusion extracellular to periplasm
   Efavirenz Glucuronide [extracellular space] ⇌ Efavirenz Glucuronide [periplasm]

473. Glucuronate transport in via proton symport Efavirenz Glucuronide, periplasmatic
   Efavirenz Glucuronide [periplasm] + H+ [periplasm] → Efavirenz Glucuronide [cytosol] + H+ [cytosol]

474. beta-glucuronidase reaction product export Efavirenz, periplasmatic
   Efavirenz [cytosol] → Efavirenz [periplasm]

475. Efavirenz diffusion extracellular to periplasm
   Efavirenz [extracellular space] ⇌ Efavirenz [periplasm]

476. Eltrombopag Glucuronide (M2) diffusion extracellular to periplasm
   Eltrombopag Glucuronide (M2) [extracellular space] ⇌ Eltrombopag Glucuronide (M2) [periplasm]

477. Glucuronate transport in via proton symport Eltrombopag Glucuronide (M2), periplasmatic
   Eltrombopag Glucuronide (M2) [periplasm] + H+ [periplasm] → Eltrombopag Glucuronide (M2) [cytosol] + H+ [cytosol]

478. Eltrombopag M3 (Glucuronide Conjugate) diffusion extracellular to periplasm
   Eltrombopag M3 (Glucuronide Conjugate) [extracellular space] ⇌ Eltrombopag M3 (Glucuronide Conjugate) [periplasm]

479. Glucuronate transport in via proton symport Eltrombopag M3 (Glucuronide Conjugate), periplasmatic
   Eltrombopag M3 (Glucuronide Conjugate) [periplasm] + H+ [periplasm] → Eltrombopag M3 (Glucuronide Conjugate) [cytosol] + H+ [cytosol]

480. Eltrombopag M4 (Glucuronide Conjugate) diffusion extracellular to periplasm
   Eltrombopag M4 (Glucuronide Conjugate) [extracellular space] ⇌ Eltrombopag M4 (Glucuronide Conjugate) [periplasm]

481. Glucuronate transport in via proton symport Eltrombopag M4 (Glucuronide Conjugate), periplasmatic
   Eltrombopag M4 (Glucuronide Conjugate) [periplasm] + H+ [periplasm] → Eltrombopag M4 (Glucuronide Conjugate) [cytosol] + H+ [cytosol]

482. beta-glucuronidase reaction product export Eltrombopag, periplasmatic
   Eltrombopag [cytosol] → Eltrombopag [periplasm]

483. Eltrombopag diffusion extracellular to periplasm
   Eltrombopag [extracellular space] ⇌ Eltrombopag [periplasm]

484. 17beta-estradiol 3-glucosiduronic acid diffusion extracellular to periplasm
   17beta-estradiol 3-glucosiduronic acid [extracellular space] ⇌ 17beta-estradiol 3-glucosiduronic acid [periplasm]

485. Glucuronate transport in via proton symport estradiol-17-glucuronide, periplasmatic
   17beta-estradiol 3-glucosiduronic acid [periplasm] + H+ [periplasm] → 17beta-estradiol 3-glucosiduronic acid [cytosol] + H+ [cytosol]

486. beta-glucuronidase reaction product export estradiol, periplasmatic
   Estradiol c [cytosol] → Estradiol c [periplasm]

487. estradiol diffusion extracellular to periplasm
   Estradiol c [extracellular space] ⇌ Estradiol c [periplasm]

488. 16-Glucuronide-estriol diffusion extracellular to periplasm
   16-Glucuronide-estriol [extracellular space] ⇌ 16-Glucuronide-estriol [periplasm]

489. Glucuronate transport in via proton symport estriol-16-glucuronide, periplasmatic
   16-Glucuronide-estriol [periplasm] + H+ [periplasm] → 16-Glucuronide-estriol [cytosol] + H+ [cytosol]

490. beta-glucuronidase reaction product export estriol, periplasmatic
   Estriol c [cytosol] → Estriol c [periplasm]

491. estriol diffusion extracellular to periplasm
   Estriol c [extracellular space] ⇌ Estriol c [periplasm]

492. estrone 3-glucosiduronic acid diffusion extracellular to periplasm
   estrone 3-glucosiduronic acid [extracellular space] ⇌ estrone 3-glucosiduronic acid [periplasm]

493. Glucuronate transport in via proton symport Estrone-3-glucuronide, periplasmatic
   estrone 3-glucosiduronic acid [periplasm] + H+ [periplasm] → estrone 3-glucosiduronic acid [cytosol] + H+ [cytosol]

494. estrone diffusion extracellular to periplasm
   Estrone cytosol [extracellular space] ⇌ Estrone cytosol [periplasm]

495. beta-glucuronidase reaction product export estrone, periplasmatic
   Estrone cytosol [cytosol] → Estrone cytosol [periplasm]

496. etha[c] diffusion extracellular to periplasm
   Ethanolamine [extracellular space] ⇌ Ethanolamine [periplasm]

497. Ethanolamine transport in via proton symport, periplasmatic
   Ethanolamine [periplasm] + H+ [periplasm] → Ethanolamine [cytosol] + H+ [cytosol]

498. ethanesulfonate diffusion extracellular to periplasm
   ethanesulfonate [extracellular space] ⇌ ethanesulfonate [periplasm]

499. ethanesulfonate transport via ABC system, periplasmatic
   ATP [cytosol] + ethanesulfonate [periplasm] + H2O [cytosol] → ADP [cytosol] + ethanesulfonate [cytosol] + H+ [cytosol] + phosphate [cytosol]

500. ethanol diffusion extracellular to periplasm
   Ethanol [extracellular space] ⇌ Ethanol [periplasm]

501. ethanol reversible transport via proton symport, periplasmatic
   Ethanol [periplasm] + H+ [periplasm] ⇌ Ethanol [cytosol] + H+ [cytosol]

502. Ezetimibe Glucuronide diffusion extracellular to periplasm
   Ezetimibe Glucuronide [extracellular space] ⇌ Ezetimibe Glucuronide [periplasm]

503. Glucuronate transport in via proton symport Ezetimibe Glucuronide, periplasmatic
   Ezetimibe Glucuronide [periplasm] + H+ [periplasm] → Ezetimibe Glucuronide [cytosol] + H+ [cytosol]

504. beta-glucuronidase reaction product export Ezetimibe, periplasmatic
   Ezetimibe [cytosol] → Ezetimibe [periplasm]

505. Ezetimibe diffusion extracellular to periplasm
   Ezetimibe [extracellular space] ⇌ Ezetimibe [periplasm]

506. formaldehyde diffusion extracellular to periplasm
   formaldehyde [extracellular space] ⇌ formaldehyde [periplasm]

507. Free Diffusion, periplasmatic
   formaldehyde [periplasm] ⇌ formaldehyde [cytosol]

508. 5-Fluorocytosine diffusion extracellular to periplasm
   5-Fluorocytosine [extracellular space] ⇌ 5-Fluorocytosine [periplasm]

509. 5-fluorocytosine transport via Faciliated Diffusion, periplasmatic
   5-Fluorocytosine [periplasm] ⇌ 5-Fluorocytosine [cytosol]

510. Fe2+ diffusion extracellular to periplasm
   Fe2+ [extracellular space] ⇌ Fe2+ [periplasm]

511. iron (II) transport via ABC system, periplasmatic
   ATP [cytosol] + Fe2+ [periplasm] + H2O [cytosol] → ADP [cytosol] + Fe2+ [cytosol] + H+ [cytosol] + phosphate [cytosol]

512. Fe3+ diffusion extracellular to periplasm
   Fe3+ [extracellular space] ⇌ Fe3+ [periplasm]

513. iron (III) transport via ABC system, periplasmatic, EC 3.6.3.30
   ATP [cytosol] + Fe3+ [periplasm] + H2O [cytosol] → ADP [cytosol] + Fe3+ [cytosol] + H+ [cytosol] + phosphate [cytosol]

514. iron III transport, periplasmatic
   Fe3+ [periplasm] → Fe3+ [cytosol]

515. Ferrichrome diffusion extracellular to periplasm
   Ferrichrome [extracellular space] ⇌ Ferrichrome [periplasm]

516. Ferrichrome transport via ABC module, periplasmatic, EC 3.6.3.34
   ATP [cytosol] + Ferrichrome [periplasm] + H2O [cytosol] → ADP [cytosol] + Ferrichrome [cytosol] + H+ [cytosol] + phosphate [cytosol]

517. Folate secretion, periplasmatic
   Folate [cytosol] → Folate [periplasm]

518. Folate diffusion extracellular to periplasm
   Folate [extracellular space] ⇌ Folate [periplasm]

519. Formate diffusion extracellular to periplasm
   Formate [extracellular space] ⇌ Formate [periplasm]

520. formate transport in via proton symport, periplasmatic
   Formate [periplasm] + H+ [periplasm] ⇌ Formate [cytosol] + H+ [cytosol]

521. D-Fructuronate diffusion extracellular to periplasm
   D-Fructuronate [extracellular space] ⇌ D-Fructuronate [periplasm]

522. D-fructuronate transport via proton symport, reversible, periplasmatic
   D-Fructuronate [periplasm] + H+ [periplasm] ⇌ D-Fructuronate [cytosol] + H+ [cytosol]

523. D-Fructose diffusion extracellular to periplasm
   D-Fructose [extracellular space] ⇌ D-Fructose [periplasm]

524. D-fructose transport via PEP:Pyr PTS, periplasmatic
   D-Fructose [periplasm] + Phosphoenolpyruvate [cytosol] → D-Fructose 1-phosphate [cytosol] + Pyruvate [cytosol]

525. L-Fucose 1-phosphate diffusion extracellular to periplasm
   L-Fucose 1-phosphate [extracellular space] ⇌ L-Fucose 1-phosphate [periplasm]

526. Fucose 1-phosphate transport via phosphate antiport, periplasmatic
   L-Fucose 1-phosphate [periplasm] + 2 phosphate [cytosol] ⇌ L-Fucose 1-phosphate [cytosol] + 2 phosphate [periplasm]

527. Fumarate diffusion extracellular to periplasm
   Fumarate [extracellular space] ⇌ Fumarate [periplasm]

528. Fumarate transport via proton symport (2 H), periplasmatic
   Fumarate [periplasm] + 2 H+ [periplasm] → Fumarate [cytosol] + 2 H+ [cytosol]

529. Fumarate transport via diffusion, periplasmatic
   Fumarate [cytosol] ⇌ Fumarate [periplasm]

530. fumarate irreversible transport via symport, periplasmatic
   Fumarate [periplasm] + H+ [periplasm] → Fumarate [cytosol] + H+ [cytosol]

531. fluvstatin-glucuronide diffusion extracellular to periplasm
   fluvstatin-glucuronide [extracellular space] ⇌ fluvstatin-glucuronide [periplasm]

532. Glucuronate transport in via proton symport fluvstatin-glucuronide, periplasmatic
   fluvstatin-glucuronide [periplasm] + H+ [periplasm] → fluvstatin-glucuronide [cytosol] + H+ [cytosol]

533. des-isopropyl-dihydro-fluvastatin-tetranor-glucuronide diffusion extracellular to periplasm
   des-isopropyl-dihydro-fluvastatin-tetranor-glucuronide [extracellular space] ⇌ des-isopropyl-dihydro-fluvastatin-tetranor-glucuronide [periplasm]

534. Glucuronate transport in via proton symport des-isopropyl-dihydro-fluvastatin-tetranor-glucuronide, periplasmatic
   des-isopropyl-dihydro-fluvastatin-tetranor-glucuronide [periplasm] + H+ [periplasm] → des-isopropyl-dihydro-fluvastatin-tetranor-glucuronide [cytosol] + H+ [cytosol]

535. beta-glucuronidase reaction product export des-isopropyl-dihydro-fluvastatin-tetranor, periplasmatic
   des-isopropyl-dihydro-fluvastatin-tetranor [cytosol] → des-isopropyl-dihydro-fluvastatin-tetranor [periplasm]

536. des-isopropyl-dihydro-fluvastatin-tetranor diffusion extracellular to periplasm
   des-isopropyl-dihydro-fluvastatin-tetranor [extracellular space] ⇌ des-isopropyl-dihydro-fluvastatin-tetranor [periplasm]

537. beta-glucuronidase reaction product export fluvastatin, periplasmatic
   fluvastatin [cytosol] → fluvastatin [periplasm]

538. fluvastatin diffusion extracellular to periplasm
   fluvastatin [extracellular space] ⇌ fluvastatin [periplasm]

539. D-Glucose 6-phosphate diffusion extracellular to periplasm
   D-Glucose 6-phosphate [extracellular space] ⇌ D-Glucose 6-phosphate [periplasm]

540. Glucose-6-phosphate transport via phosphate antiport, periplasmatic
   D-Glucose 6-phosphate [periplasm] + 2 phosphate [cytosol] → D-Glucose 6-phosphate [cytosol] + 2 phosphate [periplasm]

541. D-Galactonate diffusion extracellular to periplasm
   D-Galactonate [extracellular space] ⇌ D-Galactonate [periplasm]

542. D-galactonate transport via proton symport, reversible, periplasmatic
   D-Galactonate [periplasm] + H+ [periplasm] ⇌ D-Galactonate [cytosol] + H+ [cytosol]

543. D-Galactarate diffusion extracellular to periplasm
   D-Galactarate [extracellular space] ⇌ D-Galactarate [periplasm]

544. galactarate transport in via proton symport, periplasmatic
   D-Galactarate [periplasm] + H+ [periplasm] ⇌ D-Galactarate [cytosol] + H+ [cytosol]

545. galactitol diffusion extracellular to periplasm
   galactitol [extracellular space] ⇌ galactitol [periplasm]

546. Galactitol transport via PEP:Pyr PTS, periplasmatic
   galactitol [periplasm] + Phosphoenolpyruvate [cytosol] → Galactitol 1-phosphate [cytosol] + Pyruvate [cytosol]

547. galacturonate transport in via proton symport, periplasmatic
   D-Galacturonate [cytosol] + H+ [cytosol] ⇌ D-Galacturonate [periplasm] + H+ [periplasm]

548. D-Galacturonate diffusion extracellular to periplasm
   D-Galacturonate [extracellular space] ⇌ D-Galacturonate [periplasm]

549. D-Galactose diffusion extracellular to periplasm
   D-Galactose [extracellular space] ⇌ D-Galactose [periplasm]

550. D-galactose transport via ABC system, periplasmatic, EC 3.6.3.17
   ATP [cytosol] + D-Galactose [periplasm] + H2O [cytosol] → ADP [cytosol] + D-Galactose [cytosol] + H+ [cytosol] + phosphate [cytosol]

551. Galactose Transport (Uniport), periplasmatic
   D-Galactose [periplasm] ⇌ D-Galactose [cytosol]

552. D-Galactose Transport via Proton Symport, periplasmatic
   D-Galactose [periplasm] + 2 H+ [periplasm] → D-Galactose [cytosol] + 2 H+ [cytosol]

553. D-Glucosamine diffusion extracellular to periplasm
   D-Glucosamine [extracellular space] ⇌ D-Glucosamine [periplasm]

554. D-glucosamine transport via PEP:Pyr PTS, periplasmatic
   D-Glucosamine [periplasm] + Phosphoenolpyruvate [cytosol] → D-Glucosamine 6-phosphate [cytosol] + Pyruvate [cytosol]

555. gamma-butyrobetaine transport, periplasmatic
   gamma-butyrobetaine [cytosol] → gamma-butyrobetaine [periplasm]

556. Glycocholate diffusion extracellular to periplasm
   glycocholate [extracellular space] ⇌ glycocholate [periplasm]

557. glucuronide-conjugate of 3-methoxy-acetaminophen diffusion extracellular to periplasm
   glucuronide-conjugate of 3-methoxy-acetaminophen [extracellular space] ⇌ glucuronide-conjugate of 3-methoxy-acetaminophen [periplasm]

558. Glucuronate transport in via proton symport glucuronide-conjugate of 3-methoxy-acetaminophen, periplasmatic
   glucuronide-conjugate of 3-methoxy-acetaminophen [periplasm] + H+ [periplasm] → glucuronide-conjugate of 3-methoxy-acetaminophen [cytosol] + H+ [cytosol]

559. D-gluconate diffusion extracellular to periplasm
   D-gluconate [extracellular space] ⇌ D-gluconate [periplasm]

560. D-gluconate transport via proton symport, reversible, periplasmatic
   D-gluconate [periplasm] + H+ [periplasm] ⇌ D-gluconate [cytosol] + H+ [cytosol]

561. D-glucarate(2-) diffusion extracellular to periplasm
   D-glucarate(2-) [extracellular space] ⇌ D-glucarate(2-) [periplasm]

562. glucarate transport in via proton symport, periplasmatic
   D-glucarate(2-) [periplasm] + H+ [periplasm] ⇌ D-glucarate(2-) [cytosol] + H+ [cytosol]

563. D-glucuronate diffusion extracellular to periplasm
   D-glucuronate [extracellular space] ⇌ D-glucuronate [periplasm]

564. glucuronate transport in via proton symport, periplasmatic
   D-glucuronate [periplasm] + H+ [periplasm] ⇌ D-glucuronate [cytosol] + H+ [cytosol]

565. D-glucose diffusion extracellular to periplasm
   D-glucose [extracellular space] ⇌ D-glucose [periplasm]

566. D-glucose transport via ABC system, periplasmatic, EC 3.6.3.17
   ATP [cytosol] + D-glucose [periplasm] + H2O [cytosol] → ADP [cytosol] + D-glucose [cytosol] + H+ [cytosol] + phosphate [cytosol]

567. D-glucose transport via PEP:Pyr PTS, periplasmatic
   D-glucose [periplasm] + Phosphoenolpyruvate [cytosol] → D-Glucose 6-phosphate [cytosol] + Pyruvate [cytosol]

568. L-glutamine diffusion extracellular to periplasm
   L-glutamine [extracellular space] ⇌ L-glutamine [periplasm]

569. L-glutamine transport via ABC system, periplasmatic, EC 3.6.3.21
   ATP [cytosol] + L-glutamine [periplasm] + H2O [cytosol] → ADP [cytosol] + L-glutamine [cytosol] + H+ [cytosol] + phosphate [cytosol]

570. L-glutamine reversible transport via proton symport, periplasmatic
   L-glutamine [periplasm] + H+ [periplasm] ⇌ L-glutamine [cytosol] + H+ [cytosol]

571. Galantamine Glucuronide diffusion extracellular to periplasm
   Galantamine Glucuronide [extracellular space] ⇌ Galantamine Glucuronide [periplasm]

572. Glucuronate transport in via proton symport Galantamine Glucuronide, periplasmatic
   Galantamine Glucuronide [periplasm] + H+ [periplasm] → Galantamine Glucuronide [cytosol] + H+ [cytosol]

573. beta-glucuronidase reaction product export Galantamine, periplasmatic
   Galantamine [cytosol] → Galantamine [periplasm]

574. Galantamine diffusion extracellular to periplasm
   Galantamine [extracellular space] ⇌ Galantamine [periplasm]

575. L-glutamate diffusion extracellular to periplasm
   L-glutamate [extracellular space] ⇌ L-glutamate [periplasm]

576. L-glutamate transport via ABC system, periplasmatic, EC 3.6.3.21
   ATP [cytosol] + L-glutamate [periplasm] + H2O [cytosol] → ADP [cytosol] + L-glutamate [cytosol] + H+ [cytosol] + phosphate [cytosol]

577. L-glutamate transport in via proton symport, periplasmatic
   L-glutamate [periplasm] + H+ [periplasm] → L-glutamate [cytosol] + H+ [cytosol]

578. Major Facilitator (Mfs) Tcdb:2.A.18.6.3, periplasmatic
   L-glutamate [periplasm] + Sodium [periplasm] → L-glutamate [cytosol] + Sodium [cytosol]

579. Glycyl-L-asparagine diffusion extracellular to periplasm
   Glycyl-L-asparagine [extracellular space] ⇌ Glycyl-L-asparagine [periplasm]

580. Glycyl-L-asparagine transport via ABC system, periplasmatic
   ATP [cytosol] + Glycyl-L-asparagine [periplasm] + H2O [cytosol] → ADP [cytosol] + Glycyl-L-asparagine [cytosol] + H+ [cytosol] + phosphate [cytosol]

581. Glycyl-L-aspartate diffusion extracellular to periplasm
   Glycyl-L-aspartate [extracellular space] ⇌ Glycyl-L-aspartate [periplasm]

582. Glycyl-L-aspartate transport via ABC system, periplasmatic
   ATP [cytosol] + Glycyl-L-aspartate [periplasm] + H2O [cytosol] → ADP [cytosol] + Glycyl-L-aspartate [cytosol] + H+ [cytosol] + phosphate [cytosol]

583. glycine betaine diffusion extracellular to periplasm
   glycine betaine [extracellular space] ⇌ glycine betaine [periplasm]

584. Glycine betaine transport via ABC system, periplasmatic
   ATP [cytosol] + glycine betaine [periplasm] + H2O [cytosol] → ADP [cytosol] + glycine betaine [cytosol] + H+ [cytosol] + phosphate [cytosol]

585. Glycine betaine transport via proton symport, reversible, periplasmatic
   glycine betaine [periplasm] + H+ [periplasm] ⇌ glycine betaine [cytosol] + H+ [cytosol]

586. Glycerol 3-phosphate diffusion extracellular to periplasm
   Glycerol 3-phosphate [extracellular space] ⇌ Glycerol 3-phosphate [periplasm]

587. sn-Glycerol 3-phosphate transport via ABC system, periplasmatic, EC 3.6.3.20
   ATP [cytosol] + Glycerol 3-phosphate [periplasm] + H2O [cytosol] → ADP [cytosol] + Glycerol 3-phosphate [cytosol] + H+ [cytosol] + phosphate [cytosol]

588. glycerol-3-phosphate transport in via proton symport irreversible, periplasmatic
   Glycerol 3-phosphate [periplasm] + H+ [periplasm] → Glycerol 3-phosphate [cytosol] + H+ [cytosol]

589. glycolate diffusion extracellular to periplasm
   glycolate [extracellular space] ⇌ glycolate [periplasm]

590. glycolate transport via proton symport, reversible, periplasmatic
   glycolate [periplasm] + H+ [periplasm] ⇌ glycolate [cytosol] + H+ [cytosol]

591. Gly-Cys diffusion extracellular to periplasm
   Gly-Cys [extracellular space] ⇌ Gly-Cys [periplasm]

592. Gly-Cys ABC transporter, periplasmatic
   ATP [cytosol] + Gly-Cys [periplasm] + H2O [cytosol] → ADP [cytosol] + Gly-Cys [cytosol] + H+ [cytosol] + phosphate [cytosol]

593. Glycerol diffusion extracellular to periplasm
   Glycerol [extracellular space] ⇌ Glycerol [periplasm]

594. Glycerol Transport via Channel, periplasmatic
   Glycerol [cytosol] ⇌ Glycerol [periplasm]

595. Glycyl-L-glutamine diffusion extracellular to periplasm
   Glycyl-L-glutamine [extracellular space] ⇌ Glycyl-L-glutamine [periplasm]

596. Glycyl-L-glutamine transport via ABC system, periplasmatic
   ATP [cytosol] + Glycyl-L-glutamine [periplasm] + H2O [cytosol] → ADP [cytosol] + Glycyl-L-glutamine [cytosol] + H+ [cytosol] + phosphate [cytosol]

597. Glycyl-L-glutamate diffusion extracellular to periplasm
   Glycyl-L-glutamate [extracellular space] ⇌ Glycyl-L-glutamate [periplasm]

598. Glycyl-L-glutamate transport via ABC system, periplasmatic
   ATP [cytosol] + Glycyl-L-glutamate [periplasm] + H2O [cytosol] → ADP [cytosol] + Glycyl-L-glutamate [cytosol] + H+ [cytosol] + phosphate [cytosol]

599. Glycylleucine diffusion extracellular to periplasm
   Glycylleucine [extracellular space] ⇌ Glycylleucine [periplasm]

600. Transport of Glycylleucine by the Apical Pept1 Amino Acid Transporters, periplasmatic
   Glycylleucine [periplasm] + H+ [periplasm] → Glycylleucine [cytosol] + H+ [cytosol]

601. Glycyl-L-methionine diffusion extracellular to periplasm
   Glycyl-L-methionine [extracellular space] ⇌ Glycyl-L-methionine [periplasm]

602. Glycyl-L-methionine transport via ABC system, periplasmatic
   ATP [cytosol] + Glycyl-L-methionine [periplasm] + H2O [cytosol] → ADP [cytosol] + Glycyl-L-methionine [cytosol] + H+ [cytosol] + phosphate [cytosol]

603. Glycylphenylalanine diffusion extracellular to periplasm
   Glycylphenylalanine [extracellular space] ⇌ Glycylphenylalanine [periplasm]

604. Glycyl-L-phenylalanine transport via ABC system, periplasmatic
   ATP [cytosol] + Glycylphenylalanine [periplasm] + H2O [cytosol] → ADP [cytosol] + Glycylphenylalanine [cytosol] + H+ [cytosol] + phosphate [cytosol]

605. Glycylproline diffusion extracellular to periplasm
   Glycylproline [extracellular space] ⇌ Glycylproline [periplasm]

606. Glycyl-L-proline transport via ABC system, periplasmatic
   ATP [cytosol] + Glycylproline [periplasm] + H2O [cytosol] → ADP [cytosol] + Glycylproline [cytosol] + H+ [cytosol] + phosphate [cytosol]

607. Glycyl-L-tyrosine diffusion extracellular to periplasm
   Glycyl-L-tyrosine [extracellular space] ⇌ Glycyl-L-tyrosine [periplasm]

608. Glycyl-L-tyrosine transport via ABC system, periplasmatic
   ATP [cytosol] + Glycyl-L-tyrosine [periplasm] + H2O [cytosol] → ADP [cytosol] + Glycyl-L-tyrosine [cytosol] + H+ [cytosol] + phosphate [cytosol]

609. Glycine diffusion extracellular to periplasm
   Glycine [extracellular space] ⇌ Glycine [periplasm]

610. Glycine Reversible Transport via Proton Symport, periplasmatic
   Glycine [periplasm] + H+ [periplasm] ⇌ Glycine [cytosol] + H+ [cytosol]

611. Gemfibrozil 1-O-Beta-Glucuronide diffusion extracellular to periplasm
   Gemfibrozil 1-O-Beta-Glucuronide [extracellular space] ⇌ Gemfibrozil 1-O-Beta-Glucuronide [periplasm]

612. Glucuronate transport in via proton symport Gemfibrozil 1-O-Beta-Glucuronide, periplasmatic
   Gemfibrozil 1-O-Beta-Glucuronide [periplasm] + H+ [periplasm] → Gemfibrozil 1-O-Beta-Glucuronide [cytosol] + H+ [cytosol]

613. M3 Glucuronide diffusion extracellular to periplasm
   M3 Glucuronide [extracellular space] ⇌ M3 Glucuronide [periplasm]

614. Glucuronate transport in via proton symport M3 Glucuronide, periplasmatic
   M3 Glucuronide [periplasm] + H+ [periplasm] → M3 Glucuronide [cytosol] + H+ [cytosol]

615. beta-glucuronidase reaction product export Gemfibrozil M3 (Benzoic Acid Metabolite), periplasmatic
   Gemfibrozil M3 (Benzoic Acid Metabolite) [cytosol] → Gemfibrozil M3 (Benzoic Acid Metabolite) [periplasm]

616. Gemfibrozil M3 (Benzoic Acid Metabolite) diffusion extracellular to periplasm
   Gemfibrozil M3 (Benzoic Acid Metabolite) [extracellular space] ⇌ Gemfibrozil M3 (Benzoic Acid Metabolite) [periplasm]

617. M2 Glucuronide diffusion extracellular to periplasm
   M2 Glucuronide [extracellular space] ⇌ M2 Glucuronide [periplasm]

618. Glucuronate transport in via proton symport M2 Glucuronide, periplasmatic
   M2 Glucuronide [periplasm] + H+ [periplasm] → M2 Glucuronide [cytosol] + H+ [cytosol]

619. beta-glucuronidase reaction product export Gemfibrozil M2 (Benzyl Alcohol Metabolite), periplasmatic
   Gemfibrozil M2 (Benzyl Alcohol Metabolite) [cytosol] → Gemfibrozil M2 (Benzyl Alcohol Metabolite) [periplasm]

620. Gemfibrozil M2 (Benzyl Alcohol Metabolite) diffusion extracellular to periplasm
   Gemfibrozil M2 (Benzyl Alcohol Metabolite) [extracellular space] ⇌ Gemfibrozil M2 (Benzyl Alcohol Metabolite) [periplasm]

621. M1 Glucuronide diffusion extracellular to periplasm
   M1 Glucuronide [extracellular space] ⇌ M1 Glucuronide [periplasm]

622. Glucuronate transport in via proton symport M1 Glucuronide, periplasmatic
   M1 Glucuronide [periplasm] + H+ [periplasm] → M1 Glucuronide [cytosol] + H+ [cytosol]

623. beta-glucuronidase reaction product export Gemfibrozil M1 (4-Ring Hydroxylated Metabolite), periplasmatic
   Gemfibrozil M1 (4-Ring Hydroxylated Metabolite) [cytosol] → Gemfibrozil M1 (4-Ring Hydroxylated Metabolite) [periplasm]

624. Gemfibrozil M1 (4-Ring Hydroxylated Metabolite) diffusion extracellular to periplasm
   Gemfibrozil M1 (4-Ring Hydroxylated Metabolite) [extracellular space] ⇌ Gemfibrozil M1 (4-Ring Hydroxylated Metabolite) [periplasm]

625. beta-glucuronidase reaction product export Gemfibrozil, periplasmatic
   Gemfibrozil [cytosol] → Gemfibrozil [periplasm]

626. Gemfibrozil diffusion extracellular to periplasm
   Gemfibrozil [extracellular space] ⇌ Gemfibrozil [periplasm]

627. Guanosine diffusion extracellular to periplasm
   Guanosine [extracellular space] ⇌ Guanosine [periplasm]

628. Guanosine Transport in via Proton Symport Reversible, periplasmatic
   Guanosine [periplasm] + H+ [periplasm] ⇌ Guanosine [cytosol] + H+ [cytosol]

629. glucuronide-thiomethyl-acetaminophen conjugate diffusion extracellular to periplasm
   glucuronide-thiomethyl-acetaminophen conjugate [extracellular space] ⇌ glucuronide-thiomethyl-acetaminophen conjugate [periplasm]

630. Glucuronate transport in via proton symport glucuronide-thiomethyl-acetaminophen conjugate, periplasmatic
   glucuronide-thiomethyl-acetaminophen conjugate [periplasm] + H+ [periplasm] → glucuronide-thiomethyl-acetaminophen conjugate [cytosol] + H+ [cytosol]

631. Water diffusion extracellular to periplasm
   H2O [extracellular space] ⇌ H2O [periplasm]

632. H2O Transport via Diffusion, periplasmatic
   H2O [periplasm] ⇌ H2O [cytosol]

633. hydrogen transport, periplasmatic
   Hydrogen [cytosol] ⇌ Hydrogen [periplasm]

634. Hydrogen diffusion extracellular to periplasm
   Hydrogen [extracellular space] ⇌ Hydrogen [periplasm]

635. Hexadecanoate (n-C16:0) diffusion extracellular to periplasm
   Hexadecanoate (n-C16:0) [extracellular space] ⇌ Hexadecanoate (n-C16:0) [periplasm]

636. Hexadecanoate transport via proton symport, periplasmatic
   H+ [periplasm] + Hexadecanoate (n-C16:0) [periplasm] → H+ [cytosol] + Hexadecanoate (n-C16:0) [cytosol]

637. hexanesulfonate diffusion extracellular to periplasm
   hexanesulfonate [extracellular space] ⇌ hexanesulfonate [periplasm]

638. hexanesulfonate transport via ABC system, periplasmatic
   ATP [cytosol] + H2O [cytosol] + hexanesulfonate [periplasm] → ADP [cytosol] + H+ [cytosol] + hexanesulfonate [cytosol] + phosphate [cytosol]

639. Mercury (Hg+2) ABC transporter, periplasmatic
   ATP [cytosol] + H2O [cytosol] + Hg2+ [cytosol] → ADP [cytosol] + H+ [cytosol] + Hg2+ [periplasm] + phosphate [cytosol]

640. Hg2+ diffusion extracellular to periplasm
   Hg2+ [extracellular space] ⇌ Hg2+ [periplasm]

641. L-histidine diffusion extracellular to periplasm
   L-histidine [extracellular space] ⇌ L-histidine [periplasm]

642. Transport of L-Histidine by Y+ Transporter, periplasmatic
   L-histidine [cytosol] ⇌ L-histidine [periplasm]

643. L-histidine transport via ABC system, periplasmatic, EC 3.6.3.21
   ATP [cytosol] + H2O [cytosol] + L-histidine [periplasm] → ADP [cytosol] + H+ [cytosol] + L-histidine [cytosol] + phosphate [cytosol]

644. L histidine transport in via proton symport, periplasmatic
   H+ [periplasm] + L-histidine [periplasm] → H+ [cytosol] + L-histidine [cytosol]

645. Hesperetin 3,7-Diglucuronide diffusion extracellular to periplasm
   Hesperetin 3,7-Diglucuronide [extracellular space] ⇌ Hesperetin 3,7-Diglucuronide [periplasm]

646. Glucuronate transport in via proton symport Hesperetin 3 7-Diglucuronide, periplasmatic
   H+ [periplasm] + Hesperetin 3,7-Diglucuronide [periplasm] → H+ [cytosol] + Hesperetin 3,7-Diglucuronide [cytosol]

647. Hesperetin 3-O-Glucuronide 7-Sulfate diffusion extracellular to periplasm
   Hesperetin 3-O-Glucuronide 7-Sulfate [extracellular space] ⇌ Hesperetin 3-O-Glucuronide 7-Sulfate [periplasm]

648. Glucuronate transport in via proton symport Hesperetin 3-O-Glucuronide 7-Sulfate, periplasmatic
   H+ [periplasm] + Hesperetin 3-O-Glucuronide 7-Sulfate [periplasm] → H+ [cytosol] + Hesperetin 3-O-Glucuronide 7-Sulfate [cytosol]

649. Hesperetin 3-O-Glucuronide (Aglycone Of Hesperidin) diffusion extracellular to periplasm
   Hesperetin 3-O-Glucuronide (Aglycone Of Hesperidin) [extracellular space] ⇌ Hesperetin 3-O-Glucuronide (Aglycone Of Hesperidin) [periplasm]

650. Glucuronate transport in via proton symport Hesperetin 3-O-Glucuronide (Aglycone Of Hesperidin), periplasmatic
   H+ [periplasm] + Hesperetin 3-O-Glucuronide (Aglycone Of Hesperidin) [periplasm] → H+ [cytosol] + Hesperetin 3-O-Glucuronide (Aglycone Of Hesperidin) [cytosol]

651. beta-glucuronidase reaction product export Hesperetin 3-O-Glucuronide (Aglycone Of Hesperidin), periplasmatic
   Hesperetin 3-O-Glucuronide (Aglycone Of Hesperidin) [cytosol] → Hesperetin 3-O-Glucuronide (Aglycone Of Hesperidin) [periplasm]

652. beta-glucuronidase reaction product export Hesperetin 3-O-Sulfate, periplasmatic
   Hesperetin 3-O-Sulfate [cytosol] → Hesperetin 3-O-Sulfate [periplasm]

653. Hesperetin 3-O-Sulfate diffusion extracellular to periplasm
   Hesperetin 3-O-Sulfate [extracellular space] ⇌ Hesperetin 3-O-Sulfate [periplasm]

654. Hesperetin 7-O-Glucuronide 3-Sulfate diffusion extracellular to periplasm
   Hesperetin 7-O-Glucuronide 3-Sulfate [extracellular space] ⇌ Hesperetin 7-O-Glucuronide 3-Sulfate [periplasm]

655. Glucuronate transport in via proton symport Hesperetin 7-O-Glucuronide 3-Sulfate, periplasmatic
   H+ [periplasm] + Hesperetin 7-O-Glucuronide 3-Sulfate [periplasm] → H+ [cytosol] + Hesperetin 7-O-Glucuronide 3-Sulfate [cytosol]

656. Hesperetin 7-O-Glucuronide (Aglycone Of Hesperidin) diffusion extracellular to periplasm
   Hesperetin 7-O-Glucuronide (Aglycone Of Hesperidin) [extracellular space] ⇌ Hesperetin 7-O-Glucuronide (Aglycone Of Hesperidin) [periplasm]

657. Glucuronate transport in via proton symport Hesperetin 7-O-Glucuronide (Aglycone Of Hesperidin), periplasmatic
   H+ [periplasm] + Hesperetin 7-O-Glucuronide (Aglycone Of Hesperidin) [periplasm] → H+ [cytosol] + Hesperetin 7-O-Glucuronide (Aglycone Of Hesperidin) [cytosol]

658. beta-glucuronidase reaction product export Hesperetin 7-O-Glucuronide (Aglycone Of Hesperidin), periplasmatic
   Hesperetin 7-O-Glucuronide (Aglycone Of Hesperidin) [cytosol] → Hesperetin 7-O-Glucuronide (Aglycone Of Hesperidin) [periplasm]

659. beta-glucuronidase reaction product export Hesperetin 7-O-Sulfate, periplasmatic
   Hesperetin 7-O-Sulfate [cytosol] → Hesperetin 7-O-Sulfate [periplasm]

660. Hesperetin 7-O-Sulfate diffusion extracellular to periplasm
   Hesperetin 7-O-Sulfate [extracellular space] ⇌ Hesperetin 7-O-Sulfate [periplasm]

661. beta-glucuronidase reaction product export Hesperetin, periplasmatic
   Hesperetin [cytosol] → Hesperetin [periplasm]

662. Hesperetin diffusion extracellular to periplasm
   Hesperetin [extracellular space] ⇌ Hesperetin [periplasm]

663. Hypoxanthine diffusion extracellular to periplasm
   Hypoxanthine [extracellular space] ⇌ Hypoxanthine [periplasm]

664. Hypoxanthine transport irreversible, periplasmatic
   Hypoxanthine [periplasm] → Hypoxanthine [cytosol]

665. proton diffusion extracellular to periplasm
   H+ [extracellular space] ⇌ H+ [periplasm]

666. ibuprofen acyl glucuronide diffusion extracellular to periplasm
   ibuprofen acyl glucuronide [extracellular space] ⇌ ibuprofen acyl glucuronide [periplasm]

667. Glucuronate transport in via proton symport ibuprofen acyl glucuronide, periplasmatic
   H+ [periplasm] + ibuprofen acyl glucuronide [periplasm] → H+ [cytosol] + ibuprofen acyl glucuronide [cytosol]

668. beta-glucuronidase reaction product export ibuprofen-S, periplasmatic
   ibuprofen-S [cytosol] → ibuprofen-S [periplasm]

669. ibuprofen-S diffusion extracellular to periplasm
   ibuprofen-S [extracellular space] ⇌ ibuprofen-S [periplasm]

670. L-Idonate diffusion extracellular to periplasm
   L-Idonate [extracellular space] ⇌ L-Idonate [periplasm]

671. L-idonate transport via proton symport, reversible, periplasmatic, EC 3.6.3
   H+ [periplasm] + L-Idonate [periplasm] ⇌ H+ [cytosol] + L-Idonate [cytosol]

672. L-isoleucine diffusion extracellular to periplasm
   L-isoleucine [extracellular space] ⇌ L-isoleucine [periplasm]

673. L-isoleucine transport via ABC system, periplasmatic
   ATP [cytosol] + H2O [cytosol] + L-isoleucine [periplasm] → ADP [cytosol] + H+ [cytosol] + L-isoleucine [cytosol] + phosphate [cytosol]

674. L-isoleucine reversible transport via proton symport, periplasmatic
   H+ [periplasm] + L-isoleucine [periplasm] ⇌ H+ [cytosol] + L-isoleucine [cytosol]

675. Indomethacin Glucuronide diffusion extracellular to periplasm
   Indomethacin Glucuronide [extracellular space] ⇌ Indomethacin Glucuronide [periplasm]

676. Glucuronate transport in via proton symport Indomethacin Glucuronide, periplasmatic
   H+ [periplasm] + Indomethacin Glucuronide [periplasm] → H+ [cytosol] + Indomethacin Glucuronide [cytosol]

677. beta-glucuronidase reaction product export Indomethacin, periplasmatic
   Indomethacin [cytosol] → Indomethacin [periplasm]

678. Indomethacin diffusion extracellular to periplasm
   Indomethacin [extracellular space] ⇌ Indomethacin [periplasm]

679. indole-3-acetate diffusion extracellular to periplasm
   indole-3-acetate [extracellular space] ⇌ indole-3-acetate [periplasm]

680. Indole-3-acetate transport in via proton symport reversible, periplasmatic
   H+ [periplasm] + indole-3-acetate [periplasm] ⇌ H+ [cytosol] + indole-3-acetate [cytosol]

681. Indole diffusion extracellular to periplasm
   Indole [extracellular space] ⇌ Indole [periplasm]

682. Indole transport via proton symport, reversible, periplasmatic
   H+ [periplasm] + Indole [periplasm] ⇌ H+ [cytosol] + Indole [cytosol]

683. Inosine diffusion extracellular to periplasm
   Inosine [extracellular space] ⇌ Inosine [periplasm]

684. Inosine Transport in via Proton Symport, Reversible, periplasmatic
   H+ [periplasm] + Inosine [periplasm] ⇌ H+ [cytosol] + Inosine [cytosol]

685. Indanyl Glucuronide M1 diffusion extracellular to periplasm
   Indanyl Glucuronide M1 [extracellular space] ⇌ Indanyl Glucuronide M1 [periplasm]

686. Glucuronate transport in via proton symport Indanyl Glucuronide M1, periplasmatic
   H+ [periplasm] + Indanyl Glucuronide M1 [periplasm] → H+ [cytosol] + Indanyl Glucuronide M1 [cytosol]

687. beta-glucuronidase reaction product export Indinavir, periplasmatic
   Indinavir [cytosol] → Indinavir [periplasm]

688. Indinavir diffusion extracellular to periplasm
   Indinavir [extracellular space] ⇌ Indinavir [periplasm]

689. Isethionic acid diffusion extracellular to periplasm
   Isethionic acid [extracellular space] ⇌ Isethionic acid [periplasm]

690. isethionate transport via ABC system, periplasmatic
   ATP [cytosol] + H2O [cytosol] + Isethionic acid [periplasm] → ADP [cytosol] + H+ [cytosol] + Isethionic acid [cytosol] + phosphate [cytosol]

691. Isoniazid diffusion extracellular to periplasm
   Isoniazid [extracellular space] ⇌ Isoniazid [periplasm]

692. Isoniazid permease, periplasmatic
   Isoniazid [periplasm] ⇌ Isoniazid [cytosol]

693. Isosorbide 5-Mononitrate 2-Beta-D-Glucuronide diffusion extracellular to periplasm
   Isosorbide 5-Mononitrate 2-Beta-D-Glucuronide [extracellular space] ⇌ Isosorbide 5-Mononitrate 2-Beta-D-Glucuronide [periplasm]

Subsystem: Transport, periplasmatic